model_spneumoniaeR6 (BioSystemsUM/biomeneco): Alanine, aspartate and glutamate metabolism
Organism: an organism or community that the file does not name
15 reactions and 16 genes.

reaction | equation | compartment | EC | gene rule | PMID
R00248_C3_cytop: 2-Oxoglutarate+NH3+NADPH+H+=>L-Glutamate+NADP++H2O | 2-Oxoglutarate + H+ + NH3 + NADPH → H2O + NADP+ + L-Glutamate | cytoplasmic | 1.4.1.13, 1.4.1.3, 1.4.1.4 | gdhA [spr1181] | -
R00258_C3_cytop: L-Alanine+2-Oxoglutarate<=>Pyruvate+L-Glutamate | 2-Oxoglutarate + L-Alanine ⇌ Pyruvate + L-Glutamate | cytoplasmic | 2.6.1.2 | aspC [spr1808] | -
R00355_C3_cytop: Oxaloacetate+L-Glutamate=>L-Aspartate+2-Oxoglutarate | Oxaloacetate + L-Glutamate → 2-Oxoglutarate + L-Aspartate | cytoplasmic | 2.6.1.1 | spr1404 or aspC [spr0035] or aspB [spr1399] | -
R01954_C3_cytop: ATP+L-Citrulline+L-Aspartate=>AMP+Diphosphate+N-(L-Arginino)succinate | L-Citrulline + L-Aspartate + ATP → AMP + N-(L-Arginino)succinate + Diphosphate | cytoplasmic | 6.3.4.5 | argG [spr0102] | -
R01086_C3_cytop: N-(L-Arginino)succinate=>Fumarate+L-Arginine | N-(L-Arginino)succinate → L-Arginine + Fumarate | cytoplasmic | 4.3.2.1 | argH [spr0103] | -
R01135_C3_cytop: GTP+IMP+L-Aspartate=>GDP+Orthophosphate+N6-(1,2-Dicarboxyethyl)-AMP | L-Aspartate + GTP + IMP → N6-(1,2-Dicarboxyethyl)-AMP + Orthophosphate + GDP | cytoplasmic | 6.3.4.4 | purA [spr0021] | -
R01083_C3_cytop: N6-(1,2-Dicarboxyethyl)-AMP=>Fumarate+AMP | N6-(1,2-Dicarboxyethyl)-AMP → AMP + Fumarate | cytoplasmic | 4.3.2.2 | purB [spr0056] | -
R01397_C3_cytop: Carbamoylphosphate+L-Aspartate=>Orthophosphate+N-Carbamoyl-L-aspartate | L-Aspartate + Carbamoyl phosphate → N-Carbamoyl-L-aspartate + Orthophosphate | cytoplasmic | 2.1.3.2 | carB [spr1153] | -
R00483_C3_cytop: ATP+L-Aspartate+NH3=>AMP+Diphosphate+L-Asparagine | L-Aspartate + NH3 + ATP → AMP + L-Asparagine + Diphosphate | cytoplasmic | 6.3.1.1, 6.3.5.4 | asnA [spr1785] | -
R00485_C3_cytop: L-Asparagine+H2O=>L-Aspartate+NH3 | H2O + L-Asparagine → L-Aspartate + NH3 | cytoplasmic | 3.5.1.1, 3.5.1.38, 3.5.5.4 | ansB [spr1812] | -
R00253_C3_cytop: ATP+L-Glutamate+NH3=>ADP+Orthophosphate+L-Glutamine | NH3 + ATP + L-Glutamate → L-Glutamine + Orthophosphate + ADP | cytoplasmic | 6.3.1.2 | glnA [spr0444] | -
R01072_C3_cytop: L-Glutamine+5-Phospho-alpha-D-ribose1-diphosphate+H2O=>5-Phosphoribosylamine+Diphosphate+L-Glutamate | H2O + 5-Phospho-alpha-D-ribose 1-diphosphate + L-Glutamine → 5-Phosphoribosylamine + L-Glutamate + Diphosphate | cytoplasmic | 2.4.2.14 | purF [spr0047] | -
R00256_C3_cytop: L-Glutamate+NH3=>L-Glutamine+H2O | NH3 + L-Glutamate → H2O + L-Glutamine | cytoplasmic | 1.4.1.13, 1.4.7.1, 3.5.1.2, 3.5.1.38, 6.3.5.4, 6.3.5.5 | spr0789 or carA [spr1154] or carB [spr1153] | -
R00768_C3_cytop: L-Glutamine+beta-D-Fructose6-phosphate=>L-Glutamate+D-Glucosamine6-phosphate | beta-D-Fructose 6-phosphate + L-Glutamine → D-Glucosamine 6-phosphate + L-Glutamate | cytoplasmic | 2.6.1.16 | glmS [spr0245] | -
R00575_C3_cytop: 2ATP+L-Glutamine+HCO3-+H2O+H+=>2ADP+Orthophosphate+L-Glutamate+Carbamoylphosphate | H2O + H+ + 2 ATP + L-Glutamine + HCO3- → Orthophosphate + 2 ADP + Carbamoyl phosphate + L-Glutamate | cytoplasmic | 6.3.5.5 | (carB [spr1153] and carA [spr1154]) or carB [spr1153] | -